Pyruvate metabolism in Ruminococcaceae nov ERR2221184
Subsystem of AGORA2 Ruminococcaceae nov ERR2221184, a genome-scale metabolic model of Ruminococcaceae nov ERR2221184, version 2.01. It holds 14 reactions and 28 genes.

reaction | equation | compartment | EC | gene rule | PMID
acetaldehyde dehydrogenase (acetylating) | Acetaldehyde + Coenzyme A + Nicotinamide adenine dinucleotide <-> Acetyl-CoA + proton + Nicotinamide adenine dinucleotide - reduced | cytosol | 1.2.1.10 | ERR2221184.contigs.RAST.CDS.2790 | -
Acetyl-CoA:carbon-dioxide ligase (ADP-forming) | Acetyl-CoA + Carboxybiotin-carboxyl-carrier protein -> Holocarboxylase (biotin covalent bound to Lys residue of apoC) + Malonyl-CoA | cytosol | 6.4.1.2 | (ERR2221184.contigs.RAST.CDS.651 or ERR2221184.contigs.RAST.CDS.2023) and (ERR2221184.contigs.RAST.CDS.2023 or ERR2221184.contigs.RAST.CDS.650) | -
Pyruvate-flavodoxin oxidoreductase (EC 1.2.7.-) | Acetyl-CoA + Carbon dioxide + Reduced ferredoxin <-> Coenzyme A + Oxidized ferredoxin + proton + Pyruvate | cytosol | 1.2.7.1 | ERR2221184.contigs.RAST.CDS.2585 | -
pyruvate formate lyase | Coenzyme A + Pyruvate -> Acetyl-CoA + Formate | cytosol | 2.3.1.54 | (ERR2221184.contigs.RAST.CDS.2762 or ERR2221184.contigs.RAST.CDS.2480 or ERR2221184.contigs.RAST.CDS.1933 or ERR2221184.contigs.RAST.CDS.2662) or (ERR2221184.contigs.RAST.CDS.2479 or ERR2221184.contigs.RAST.CDS.2661 or ERR2221184.contigs.RAST.CDS.2761 or ERR2221184.contigs.RAST.CDS.1934) | -
acetate kinase | Acetate + ATP <-> Acetyl phosphate + ADP | cytosol | 2.7.2.1 | ERR2221184.contigs.RAST.CDS.3140 | -
alcohol dehydrogenase (glycerol) | D-Glyceraldehyde + proton + Nicotinamide adenine dinucleotide - reduced <-> Glycerol + Nicotinamide adenine dinucleotide | cytosol | 1.1.1.1 | ERR2221184.contigs.RAST.CDS.376 or ERR2221184.contigs.RAST.CDS.1186 or ERR2221184.contigs.RAST.CDS.1830 or ERR2221184.contigs.RAST.CDS.161 or ERR2221184.contigs.RAST.CDS.2790 or ERR2221184.contigs.RAST.CDS.1900 | -
alcohol dehydrogenase (butanol) | butanol + Nicotinamide adenine dinucleotide <-> Butanal + proton + Nicotinamide adenine dinucleotide - reduced | cytosol | 1.1.1.- | unknown gene and (ERR2221184.contigs.RAST.CDS.766 or ERR2221184.contigs.RAST.CDS.2176 or ERR2221184.contigs.RAST.CDS.1143) | -
Dihydroxyacetone phosphotransferase | glycerone + Phosphoenolpyruvate -> Dihydroxyacetone phosphate + Pyruvate | cytosol | 2.7.1.121 | ERR2221184.contigs.RAST.CDS.47 or ERR2221184.contigs.RAST.CDS.48 | -
Methylglyoxal Synthase | Dihydroxyacetone phosphate -> methylglyoxal + hydrogenphosphate | cytosol | 4.2.3.3 | ERR2221184.contigs.RAST.CDS.567 | -
Hydroxyacylglutathione Hydrolase | Water + (R)-S-lactoylglutathionate(1-) -> Reduced glutathione + proton + D-lactate | cytosol | 3.1.2.6 | ERR2221184.contigs.RAST.CDS.2928 | -
L-Lactate dehydrogenase, irreversible | 2 Ferricytochrome c + L-lactate -> 2 Ferrocytochrome C + 2 proton + Pyruvate | cytosol | - | ERR2221184.contigs.RAST.CDS.2739 | -
L-Lactate dehydrogenase (ubiquinone) | L-lactate + Ubiquinone-8 -> Pyruvate + Ubiquinol-8 | cytosol | 1.1.2.3 | ERR2221184.contigs.RAST.CDS.2739 | -
L-Lactate dehydrogenase (menaquinone) | L-lactate + Menaquinone 8 -> Menaquinol 8 + Pyruvate | cytosol | 1.1.2.3 | ERR2221184.contigs.RAST.CDS.2739 | -
Malic Enzyme (NADP) | L-malate + Nicotinamide adenine dinucleotide phosphate -> Carbon dioxide + Nicotinamide adenine dinucleotide phosphate - reduced + Pyruvate | cytosol | 1.1.1.40 | ERR2221184.contigs.RAST.CDS.2674 | -